One subsystem of Generated from BioCyc Pathway/Genome Database (SystemsBioinformatics/pub-data), a genome-scale metabolic model of Lactiplantibacillus plantarum WCFS1: 4 reactions and 6 genes.

- N2-formyl-N1-(5-phospho-beta-D-ribosyl)glycinamide + L-glutamine + ATP + H2O => 2-(formamido)-N1-(5-phospho-beta-D-ribosyl)acetamidine + phosphate + L-glutamate + H+ + ADP in the CCO-CYTOSOL. 5'-Phosphoribosylformylglycinamide:L-glutamine amido-ligase (EC 6.3.5.3), encoded by (lp_2724) or (lp_2725) or (lp_2726). BIOCYC: FGAMSYN-RXN
- 2-(formamido)-N1-(5-phospho-beta-D-ribosyl)acetamidine + ATP => 5-amino-1-(5-phospho-beta-D-ribosyl)imidazole + phosphate + H+ + ADP in the CCO-CYTOSOL. 2-(Formamido)-N1-(5-phosphoribosyl)acetamidine cyclo-ligase (EC 6.3.3.1), encoded by lp_2722. BIOCYC: AIRS-RXN
- L-glutamine + 5-phospho-alpha-D-ribose 1-diphosphate + H2O => 5-phospho-beta-D-ribosylamine + L-glutamate + diphosphate in the CCO-CYTOSOL. 5-Phosphoribosylamine:pyrophosphate phosphoribosyltransferase (EC 2.4.2.14), encoded by lp_2723. BIOCYC: PRPPAMIDOTRANS-RXN
- 5-phospho-beta-D-ribosylamine + glycine + ATP => N1-(5-phospho-beta-D-ribosyl)glycinamide + phosphate + H+ + ADP in the CCO-CYTOSOL. 5-Phospho-D-ribosylamine:glycine ligase (ADP-forming) (EC 6.3.4.13), encoded by lp_2719. BIOCYC: GLYRIBONUCSYN-RXN

Subsystem: PWY-6122, PWY-6121, PWY-6277